A KEGG organism pathway
Organism: Francisella tularensis subsp. tularensis SCHU S4 NR-28534 (Prokaryotes > Bacteria > other Gammaproteobacteria > Francisella)
The steps and any description are KEGG's general ones. This genome's genes are matched to them by orthology.

Reaction sequence 1 (genes listed for only part of it)
(1) Palmitoyl-CoA => trans-Hexadec-2-enoyl-CoA. Palmitoyl-CoA + FAD <=> trans-Hexadec-2-enoyl-CoA + FADH2 (R01279, EC 1.3.99.-). Catalysed by acyl-CoA dehydrogenase: RO31_1793.
(2) trans-Hexadec-2-enoyl-CoA <=> (S)-3-Hydroxyhexadecanoyl-CoA. Reaction R04738. No gene is listed for this step.
(3) (S)-3-Hydroxyhexadecanoyl-CoA <=> 3-Oxopalmitoyl-CoA. (S)-3-Hydroxyhexadecanoyl-CoA + NAD+ <=> 3-Oxopalmitoyl-CoA + NADH + H+ (R04737, EC 1.1.1.35). Catalysed by 3-hydroxyacyl-CoA dehydrogenase: RO31_1794.
(4) 3-Oxopalmitoyl-CoA <=> Tetradecanoyl-CoA + Acetyl-CoA. Tetradecanoyl-CoA + Acetyl-CoA <=> CoA + 3-Oxopalmitoyl-CoA (R03991, EC 2.3.1.16). Catalysed by acetyl-CoA acyltransferase: RO31_1795.
(5) Tetradecanoyl-CoA => trans-Tetradec-2-enoyl-CoA. Tetradecanoyl-CoA + FAD <=> trans-Tetradec-2-enoyl-CoA + FADH2 (R03990, EC 1.3.99.-). Catalysed by acyl-CoA dehydrogenase: RO31_1793.
(6) trans-Tetradec-2-enoyl-CoA <=> (S)-3-Hydroxytetradecanoyl-CoA. Reaction R04740. No gene is listed for this step.
(7) (S)-3-Hydroxytetradecanoyl-CoA <=> 3-Oxotetradecanoyl-CoA. (S)-3-Hydroxytetradecanoyl-CoA + NAD+ <=> 3-Oxotetradecanoyl-CoA + NADH (R04739, EC 1.1.1.35). Catalysed by 3-hydroxyacyl-CoA dehydrogenase: RO31_1794.
(8) 3-Oxotetradecanoyl-CoA <=> Lauroyl-CoA + Acetyl-CoA. Lauroyl-CoA + Acetyl-CoA <=> CoA + 3-Oxotetradecanoyl-CoA (R03858, EC 2.3.1.16). Catalysed by acetyl-CoA acyltransferase: RO31_1795.
(9) Lauroyl-CoA => 2-trans-Dodecenoyl-CoA. Lauroyl-CoA + FAD <=> 2-trans-Dodecenoyl-CoA + FADH2 (R03857, EC 1.3.99.-). Catalysed by acyl-CoA dehydrogenase: RO31_1793.
(10) 2-trans-Dodecenoyl-CoA <=> (S)-3-Hydroxydodecanoyl-CoA. Reaction R04170. No gene is listed for this step.
(11) (S)-3-Hydroxydodecanoyl-CoA <=> 3-Oxododecanoyl-CoA. (S)-3-Hydroxydodecanoyl-CoA + NAD+ <=> 3-Oxododecanoyl-CoA + NADH + H+ (R04741, EC 1.1.1.35). Catalysed by 3-hydroxyacyl-CoA dehydrogenase: RO31_1794.
(12) 3-Oxododecanoyl-CoA <=> Decanoyl-CoA + Acetyl-CoA. Decanoyl-CoA + Acetyl-CoA <=> CoA + 3-Oxododecanoyl-CoA (R04742, EC 2.3.1.16). Catalysed by acetyl-CoA acyltransferase: RO31_1795.
(13) Decanoyl-CoA => trans-Dec-2-enoyl-CoA. Decanoyl-CoA + FAD <=> trans-Dec-2-enoyl-CoA + FADH2 (R04754, EC 1.3.99.-). Catalysed by acyl-CoA dehydrogenase: RO31_1793.
(14) trans-Dec-2-enoyl-CoA <=> (S)-Hydroxydecanoyl-CoA. Reaction R04744. No gene is listed for this step.
(15) (S)-Hydroxydecanoyl-CoA <=> 3-Oxodecanoyl-CoA. (S)-Hydroxydecanoyl-CoA + NAD+ <=> 3-Oxodecanoyl-CoA + NADH + H+ (R04743, EC 1.1.1.35). Catalysed by 3-hydroxyacyl-CoA dehydrogenase: RO31_1794.
(16) 3-Oxodecanoyl-CoA <=> Octanoyl-CoA + Acetyl-CoA. Octanoyl-CoA + Acetyl-CoA <=> CoA + 3-Oxodecanoyl-CoA (R03778, EC 2.3.1.16). Catalysed by acetyl-CoA acyltransferase: RO31_1795.
(17) Octanoyl-CoA => trans-Oct-2-enoyl-CoA. Octanoyl-CoA + FAD <=> trans-Oct-2-enoyl-CoA + FADH2 (R03777, EC 1.3.99.-). Catalysed by acyl-CoA dehydrogenase: RO31_1793.
(18) trans-Oct-2-enoyl-CoA <=> (S)-3-Hydroxyoctanoyl-CoA. Reaction R04746. No gene is listed for this step.
(19) (S)-3-Hydroxyoctanoyl-CoA <=> 3-Oxooctanoyl-CoA. (S)-3-Hydroxyoctanoyl-CoA + NAD+ <=> 3-Oxooctanoyl-CoA + NADH + H+ (R04745, EC 1.1.1.35). Catalysed by 3-hydroxyacyl-CoA dehydrogenase: RO31_1794.
(20) 3-Oxooctanoyl-CoA <=> Hexanoyl-CoA + Acetyl-CoA. Hexanoyl-CoA + Acetyl-CoA <=> CoA + 3-Oxooctanoyl-CoA (R04747, EC 2.3.1.16). Catalysed by acetyl-CoA acyltransferase: RO31_1795.
(21) Hexanoyl-CoA => trans-Hex-2-enoyl-CoA. Hexanoyl-CoA + FAD <=> trans-Hex-2-enoyl-CoA + FADH2 (R04751, EC 1.3.99.-). Catalysed by acyl-CoA dehydrogenase: RO31_1793.
(22) trans-Hex-2-enoyl-CoA <=> (S)-Hydroxyhexanoyl-CoA. Reaction R04749. No gene is listed for this step.
(23) (S)-Hydroxyhexanoyl-CoA <=> 3-Oxohexanoyl-CoA. (S)-Hydroxyhexanoyl-CoA + NAD+ <=> 3-Oxohexanoyl-CoA + NADH + H+ (R04748, EC 1.1.1.35). Catalysed by 3-hydroxyacyl-CoA dehydrogenase: RO31_1794.
(24) 3-Oxohexanoyl-CoA <=> Butanoyl-CoA + Acetyl-CoA. Acetyl-CoA + Butanoyl-CoA <=> CoA + 3-Oxohexanoyl-CoA (R01177, EC 2.3.1.16). Catalysed by acetyl-CoA acyltransferase: RO31_1795.
(25) Butanoyl-CoA => Crotonoyl-CoA. Butanoyl-CoA + FAD <=> FADH2 + Crotonoyl-CoA (R01175, EC 1.3.99.-). Catalysed by acyl-CoA dehydrogenase: RO31_1793.
(26) Crotonoyl-CoA <=> (S)-3-Hydroxybutanoyl-CoA. Reaction R03026. No gene is listed for this step.
(27) (S)-3-Hydroxybutanoyl-CoA <=> Acetoacetyl-CoA. (S)-3-Hydroxybutanoyl-CoA + NAD+ <=> Acetoacetyl-CoA + NADH + H+ (R01975, EC 1.1.1.35). Catalysed by 3-hydroxyacyl-CoA dehydrogenase: RO31_1794.
(28) Acetoacetyl-CoA <=> Acetyl-CoA. 2 Acetyl-CoA <=> CoA + Acetoacetyl-CoA (R00238, EC 2.3.1.16). Catalysed by acetyl-CoA acyltransferase: RO31_1795.

Further reactions
  Hexadecanoic acid <=> Palmitoyl-CoA. ATP + Hexadecanoic acid + CoA <=> AMP + Palmitoyl-CoA + Diphosphate (R01280, EC 6.2.1.3). Catalysed by long-chain-fatty-acid---CoA ligase: RO31_1459, RO31_1792.
  Primary alcohol <=> Aldehyde. Primary alcohol + NAD+ <=> Aldehyde + NADH + H+ (R00623, EC 1.1.1.1). Catalysed by S-(hydroxymethyl)glutathione dehydrogenase / alcohol dehydrogenase: RO31_1018.

This pathway is Fatty acid degradation - Francisella tularensis subsp. tularensis SCHU S4 NR-28534.
KEGG pathway ftq00071
Class: Metabolism > Lipid metabolism

Modules complete in this genome
  beta-Oxidation, acyl-CoA synthesis (M00086)
